# Cardiolipin Biosynthesis CL(i-12:0/16:0/i-17:0/i-18:0) (SMP0686223)

Organism: Rattus norvegicus
Category: Metabolite Pathway / Metabolic
Propagated by homology from SMP0235322

## Description
Cardiolipin (CL) is an important component of the inner mitochondrial membrane where it constitutes about 20% of the total lipid composition. It is essential for the optimal function of numerous enzymes that are involved in mitochondrial energy metabolism (Wikipedia). Cardiolipin biosynthesis occurs mainly in the mitochondria, but there also exists an alternative synthesis route for CDP-diacylglycerol that takes place in the endoplasmic reticulum. This second route may supplement this pathway. All membrane-localized enzymes are coloured dark green in the image. First, dihydroxyacetone phosphate (or glycerone phosphate) from glycolysis is used by the cytosolic enzyme glycerol-3-phosphate dehydrogenase [NAD(+)] to synthesize sn-glycerol 3-phosphate. Second, the mitochondrial outer membrane enzyme glycerol-3-phosphate acyltransferase esterifies an acyl-group to the sn-1 position of sn-glycerol 3-phosphate to form 1-acyl-sn-glycerol 3-phosphate (lysophosphatidic acid or LPA). Third, the enzyme 1-acyl-sn-glycerol-3-phosphate acyltransferase converts LPA into phosphatidic acid (PA or 1,2-diacyl-sn-glycerol 3-phosphate) by esterifying an acyl-group to the sn-2 position of the glycerol backbone. PA is then transferred to the inner mitochondrial membrane to continue cardiolipin synthesis. Fourth, magnesium-dependent phosphatidate cytidylyltransferase catalyzes the conversion of PA into CDP-diacylglycerol. Fifth, CDP-diacylglycerol--glycerol-3-phosphate 3-phosphatidyltransferase synthesizes phosphatidylglycerophosphate (PGP). Sixth, phosphatidylglycerophosphatase and protein-tyrosine phosphatase dephosphorylates PGP to form phosphatidylglycerol (PG). Last, cardiolipin synthase catalyzes the synthesis of cardiolipin by transferring a phosphatidyl group from a second CDP-diacylglycerol to PG. It requires a divalent metal cation cofactor.

## References
PMID 15057822, PMID 22673903, PMID 15489334, PMID 15632090